One subsystem of Path2Models BMID000000140604, a genome-scale metabolic model of Leptospirillum ferrooxidans (strain C2-3): 15 reactions and 9 genes.
The model assigns no subsystems; reactions are grouped by the KEGG pathway of their KEGG reaction, so a group may be only a fragment of its pathway. Arrows are two-way because the pipeline did not curate directions.

1. Biotinyl-5'-AMP:apo-[carboxylase] ligase (AMP-forming), EC 6.3.4.10, 6.3.4.11, 6.3.4.15, 6.3.4.9
   H(+) + AMP + Holo-[carboxylase] <-> biotinyl-5'-AMP + Apo-[carboxylase]  (intracellular)
   Genes: LFE_1502

2. biotin:CoA ligase (AMP-forming), EC 6.2.1.11, 6.3.4.10, 6.3.4.11, 6.3.4.15, 6.3.4.9
   H(+) + ATP + biotin <-> diphosphate(3-) + biotinyl-5'-AMP  (intracellular)
   Genes: LFE_1502

3. dethiobiotin:sulfur sulfurtransferase, EC 2.8.1.6
   2 H(+) + dethiobiotin(1-) + 2 S-adenosyl-L-methionine + 2 e(-) + a sulfur acceptor <-> biotin + 2 5'-deoxyadenosine + 2 L-methionine zwitterion  (intracellular)
   Genes: LFE_0972

4. 7,8-Diaminononanoate:carbon-dioxide cyclo-ligase, EC 6.3.3.3
   3 H(+) + dethiobiotin(1-) + ADP + phosphate <-> 7,8-diaminononanoate cation + CO(2) + ATP  (intracellular)
   Genes: LFE_1830

5. 6-Carboxyhexanoyl-CoA:L-alanine C-carboxyhexanoyltransferase (decarboxylating), EC 2.3.1.47
   H(+) + L-alanine zwitterion + pimeloyl-CoA(5-) <-> 8-amino-7-oxononanoic acid zwitterion + CoA + CO(2)  (intracellular)
   Genes: LFE_0970

6. S-Adenosyl-L-methionine:8-amino-7-oxononanoate aminotransferase, EC 2.6.1.62
   8-amino-7-oxononanoic acid zwitterion + S-adenosyl-L-methionine <-> 7,8-diaminononanoate cation + S-adenosyl-4-methylthio-2-oxobutanoate  (intracellular)
   Genes: LFE_1419

7. RXN-11484.c, EC 2.3.1.47
   8-amino-7-oxononanoic acid zwitterion + CO(2) + holo-[acyl-carrier protein] <-> Pimelyl-[acyl-carrier protein] + L-alanine zwitterion  (intracellular)
   Genes: LFE_0970

8. glutaryl-[acp]-methyl-ester:malonyl-[acyl-carrier protein] C-acyltransferase (decarboxylating), EC 2.3.1.179, 2.3.1.41
   CO(2) + holo-[acyl-carrier protein] + 3-Ketopimeloyl-[acp] methyl ester <-> carboxyacetyl-[acyl-carrier protein] + Glutaryl-[acp] methyl ester  (intracellular)
   Genes: LFE_1934

9. glutaryl-[acp]-methyl-ester:NADP+ oxidoreductase, EC 1.3.1.10
   H(+) + NADPH + Enoylglutaryl-[acp] methyl ester <-> NADP(+) + Glutaryl-[acp] methyl ester  (intracellular)
   Genes: LFE_1558

10. 3-hydroxyglutaryl-[acp]-methyl-ester:NADP+ oxidoreductase, EC 1.1.1.100
   H(+) + NADPH + 3-Ketoglutaryl-[acp] methyl ester <-> NADP(+) + 3-Hydroxyglutaryl-[acp] methyl ester  (intracellular)
   Genes: LFE_1936

11. 3-hydroxyglutaryl-[acp]-methyl-ester hydro-lyase, EC 4.2.1.59
   H2O + Enoylglutaryl-[acp] methyl ester <-> 3-Hydroxyglutaryl-[acp] methyl ester  (intracellular)
   Genes: LFE_1451

12. 3-hydroxypimeloyl-[acp]-methyl-ester:NADP+ oxidoreductase, EC 1.1.1.100
   H(+) + NADPH + 3-Ketopimeloyl-[acp] methyl ester <-> NADP(+) + 3-Hydroxypimeloyl-[acp] methyl ester  (intracellular)
   Genes: LFE_1936

13. 3-hydroxypimeloyl-[acp]-methyl-ester hydro-lyase, EC 4.2.1.59
   H2O + Enoylpimeloyl-[acp] methyl ester <-> 3-Hydroxypimeloyl-[acp] methyl ester  (intracellular)
   Genes: LFE_1451

14. pimelyl-[acyl-carrier protein]-methyl-ester:NADP+ oxidoreductase, EC 1.3.1.10
   H(+) + NADPH + Enoylpimeloyl-[acp] methyl ester <-> Pimelyl-[acyl-carrier protein] methyl ester + NADP(+)  (intracellular)
   Genes: LFE_1558

15. malonyl-[acyl-carrier protein]-methyl-ester:malonyl-[acyl-carrier protein] C-acyltransferase, EC 2.3.1.179, 2.3.1.41
   CO(2) + holo-[acyl-carrier protein] + 3-Ketoglutaryl-[acp] methyl ester <-> carboxyacetyl-[acyl-carrier protein] + Malonyl-[acp] methyl ester  (intracellular)
   Genes: LFE_1934

Genes: LFE_1502, LFE_0972, LFE_1830, LFE_1419, LFE_0970, LFE_1936, LFE_1451, LFE_1558, LFE_1934

Subsystem: Biotin metabolism